Pathway: Metabolic pathways - Bacillus velezensis TrigoCor1448 (part 2 of 8)
KEGG pathway bamt01100
Organism: Bacillus velezensis TrigoCor1448 (Prokaryotes > Bacteria > Bacilli > Bacillus)
The steps and any description are KEGG's general ones. This genome's genes are matched to them by orthology.

Methionine salvage pathway (module M00034, complete in this genome)
Step 11: 4-Methylthio-2-oxobutanoic acid => L-Methionine. L-Glutamine + 4-Methylthio-2-oxobutanoic acid <=> 2-Oxoglutaramate + L-Methionine (R12507, EC 2.6.1.117). Catalysed by L-glutamine---4-(methylsulfanyl)-2-oxobutanoate aminotransferase: AJ82_07675.

Glycolysis (Embden-Meyerhof pathway), glucose => pyruvate (module M00001, complete in this genome)
Step 1: alpha-D-Glucose <=> alpha-D-Glucose 6-phosphate. ATP + alpha-D-Glucose <=> ADP + alpha-D-Glucose 6-phosphate (R01786, EC 2.7.1.2). Catalysed by glucokinase: AJ82_13120.
Step 2: alpha-D-Glucose 6-phosphate <=> D-Fructose 6-phosphate. Reaction R13199 (AJ82_16085), as in step 9 of module M00004.
Step 3: D-Fructose 6-phosphate <=> D-Fructose 1,6-bisphosphate. ATP + D-Fructose 6-phosphate <=> ADP + D-Fructose 1,6-bisphosphate (R00756, EC 2.7.1.11). Catalysed by 6-phosphofructokinase 1: AJ82_14875.
Step 4: D-Fructose 1,6-bisphosphate <=> Glycerone phosphate + D-Glyceraldehyde 3-phosphate (R01068, EC 4.1.2.13). Catalysed by fructose-bisphosphate aldolase, class II: AJ82_19355.
Step 5: Glycerone phosphate <=> D-Glyceraldehyde 3-phosphate. D-Glyceraldehyde 3-phosphate <=> Glycerone phosphate (R01015, EC 5.3.1.1). Catalysed by triosephosphate isomerase (TIM): tpiA (AJ82_17670).
Step 6: D-Glyceraldehyde 3-phosphate <=> 3-Phospho-D-glyceroyl phosphate. D-Glyceraldehyde 3-phosphate + Orthophosphate + NAD+ <=> 3-Phospho-D-glyceroyl phosphate + NADH + H+ (R01061, EC 1.2.1.12, 1.2.1.59). Catalysed by glyceraldehyde 3-phosphate dehydrogenase (phosphorylating): AJ82_17685; glyceraldehyde-3-phosphate dehydrogenase (NAD(P)+) (phosphorylating): AJ82_14735. Alternatively: D-Glyceraldehyde 3-phosphate + Orthophosphate + NADP+ <=> 3-Phospho-D-glyceroyl phosphate + NADPH + H+ (R01063, EC 1.2.1.59). Catalysed by glyceraldehyde-3-phosphate dehydrogenase (NAD(P)+) (phosphorylating): AJ82_14735.
Step 7: 3-Phospho-D-glyceroyl phosphate <=> 3-Phospho-D-glycerate. ATP + 3-Phospho-D-glycerate <=> ADP + 3-Phospho-D-glyceroyl phosphate (R01512, EC 2.7.2.3). Catalysed by phosphoglycerate kinase: pgk (AJ82_17675).
Step 8: 3-Phospho-D-glycerate <=> 2-Phospho-D-glycerate. 2-Phospho-D-glycerate <=> 3-Phospho-D-glycerate (R01518, EC 5.4.2.12). Catalysed by 2,3-bisphosphoglycerate-independent phosphoglycerate mutase: AJ82_17665.
Step 9: 2-Phospho-D-glycerate <=> Phosphoenolpyruvate. 2-Phospho-D-glycerate <=> Phosphoenolpyruvate + H2O (R00658, EC 4.2.1.11). Catalysed by enolase 1/2/3: eno (AJ82_17660).
Step 10: Phosphoenolpyruvate <=> Pyruvate. ATP + Pyruvate <=> ADP + Phosphoenolpyruvate (R00200, EC 2.7.1.40). Catalysed by pyruvate kinase: AJ82_14870.

Lysine biosynthesis, acetyl-DAP pathway, aspartate => lysine (module M00525, complete in this genome)
Step 1: L-Aspartate <=> 4-Phospho-L-aspartate. ATP + L-Aspartate <=> ADP + 4-Phospho-L-aspartate (R00480, EC 2.7.2.4). Catalysed by aspartate kinase: AJ82_02220, AJ82_09440, AJ82_14425.
Step 2: 4-Phospho-L-aspartate <=> L-Aspartate 4-semialdehyde. L-Aspartate 4-semialdehyde + Orthophosphate + NADP+ <=> 4-Phospho-L-aspartate + NADPH + H+ (R02291, EC 1.2.1.11). Catalysed by aspartate-semialdehyde dehydrogenase: AJ82_09435.
Step 3: L-Aspartate 4-semialdehyde <=> (2S,4S)-4-Hydroxy-2,3,4,5-tetrahydrodipicolinate. L-Aspartate 4-semialdehyde + Pyruvate <=> (2S,4S)-4-Hydroxy-2,3,4,5-tetrahydrodipicolinate + H2O (R10147, EC 4.3.3.7). Catalysed by 4-hydroxy-tetrahydrodipicolinate synthase: AJ82_03145, AJ82_09445.
Step 4: (2S,4S)-4-Hydroxy-2,3,4,5-tetrahydrodipicolinate <=> 2,3,4,5-Tetrahydrodipicolinate. 2,3,4,5-Tetrahydrodipicolinate + NAD+ + H2O <=> (2S,4S)-4-Hydroxy-2,3,4,5-tetrahydrodipicolinate + NADH + H+ (R04198, EC 1.17.1.8). Catalysed by 4-hydroxy-tetrahydrodipicolinate reductase: AJ82_11720. Alternatively: 2,3,4,5-Tetrahydrodipicolinate + NADP+ + H2O <=> (2S,4S)-4-Hydroxy-2,3,4,5-tetrahydrodipicolinate + NADPH + H+ (R04199, EC 1.17.1.8). Catalysed by 4-hydroxy-tetrahydrodipicolinate reductase: AJ82_11720.
Step 5: 2,3,4,5-Tetrahydrodipicolinate <=> N-Acetyl-L-2-amino-6-oxopimelate. 2,3,4,5-Tetrahydrodipicolinate + Acetyl-CoA + H2O <=> N-Acetyl-L-2-amino-6-oxopimelate + CoA (R04364, EC 2.3.1.89). Catalysed by tetrahydrodipicolinate N-acetyltransferase: AJ82_08015.
Step 6: N-Acetyl-L-2-amino-6-oxopimelate <=> N6-Acetyl-LL-2,6-diaminoheptanedioate. N6-Acetyl-LL-2,6-diaminoheptanedioate + 2-Oxoglutarate <=> N-Acetyl-L-2-amino-6-oxopimelate + L-Glutamate (R04467, EC 2.6.1.-). Catalysed by aminotransferase: AJ82_07910.
Step 7: N6-Acetyl-LL-2,6-diaminoheptanedioate <=> LL-2,6-Diaminoheptanedioate. N6-Acetyl-LL-2,6-diaminoheptanedioate + H2O <=> Acetate + LL-2,6-Diaminoheptanedioate (R02733, EC 3.5.1.47). Catalysed by N-acetyldiaminopimelate deacetylase: AJ82_08020.
Step 8: LL-2,6-Diaminoheptanedioate <=> meso-2,6-Diaminoheptanedioate (R02735, EC 5.1.1.7). Catalysed by diaminopimelate epimerase: AJ82_16570.
Step 9: meso-2,6-Diaminoheptanedioate <=> L-Lysine. meso-2,6-Diaminoheptanedioate <=> L-Lysine + CO2 (R00451, EC 4.1.1.20). Catalysed by diaminopimelate decarboxylase: AJ82_12205.

Methionine biosynthesis, aspartate => homoserine => methionine (module M00017, complete in this genome)
Step 1: L-Aspartate <=> 4-Phospho-L-aspartate. Reaction R00480 (AJ82_02220, AJ82_09440, AJ82_14425), as in step 1 of module M00525.
Step 2: 4-Phospho-L-aspartate <=> L-Aspartate 4-semialdehyde. Reaction R02291 (AJ82_09435), as in step 2 of module M00525.
Step 3: L-Aspartate 4-semialdehyde <=> L-Homoserine. L-Homoserine + NAD+ <=> L-Aspartate 4-semialdehyde + NADH + H+ (R01773, EC 1.1.1.3). Catalysed by homoserine dehydrogenase: AJ82_16620. Alternatively: L-Homoserine + NADP+ <=> L-Aspartate 4-semialdehyde + NADPH + H+ (R01775, EC 1.1.1.3). Catalysed by homoserine dehydrogenase: AJ82_16620.
Step 4: L-Homoserine <=> O-Succinyl-L-homoserine. Succinyl-CoA + L-Homoserine <=> CoA + O-Succinyl-L-homoserine (R01777, EC 2.3.1.46). Catalysed by homoserine O-succinyltransferase/O-acetyltransferase: AJ82_11375.
Step 5: O-Succinyl-L-homoserine <=> L-Cystathionine. O-Succinyl-L-homoserine + L-Cysteine <=> L-Cystathionine + Succinate (R03260, EC 2.5.1.48). Catalysed by cystathionine gamma-synthase: AJ82_06705.
Step 6: From the product of step 3: L-Homoserine <=> O-Phospho-L-homoserine. ATP + L-Homoserine <=> ADP + O-Phospho-L-homoserine (R01771, EC 2.7.1.39). Catalysed by homoserine kinase: AJ82_16610.
Step 7: O-Phospho-L-homoserine <=> L-Cystathionine. Reaction R13363. No gene is listed for this step.
Step 8: L-Cystathionine <=> L-Homocysteine. L-Cystathionine + H2O <=> L-Homocysteine + Ammonia + Pyruvate (R01286, EC 4.4.1.13). Catalysed by cysteine-S-conjugate beta-lyase: AJ82_06710; cysteine-S-conjugate beta-lyase: AJ82_16145.
Step 9: L-Homocysteine <=> L-Methionine. 5-Methyltetrahydrofolate + L-Homocysteine <=> Tetrahydrofolate + L-Methionine (R00946, EC 2.1.1.13). Catalysed by methionine synthase / methylenetetrahydrofolate reductase (NADH): AJ82_06195. Alternatively: 5-Methyltetrahydropteroyltri-L-glutamate + L-Homocysteine <=> Tetrahydropteroyltri-L-glutamate + L-Methionine (R04405, EC 2.1.1.14). Catalysed by 5-methyltetrahydropteroyltriglutamate--homocysteine methyltransferase: AJ82_07460.

Riboflavin biosynthesis, plants and bacteria, GTP => riboflavin/FMN/FAD (module M00125, complete in this genome)
Step 1: GTP <=> 2,5-Diamino-6-(5-phospho-D-ribosylamino)pyrimidin-4(3H)-one. GTP + 4 H2O <=> Formate + 2,5-Diamino-6-(5-phospho-D-ribosylamino)pyrimidin-4(3H)-one + 2 Orthophosphate (R00425, EC 3.5.4.25). Catalysed by 3,4-dihydroxy 2-butanone 4-phosphate synthase / GTP cyclohydrolase II: AJ82_12145.
Step 2: 2,5-Diamino-6-(5-phospho-D-ribosylamino)pyrimidin-4(3H)-one <=> 5-Amino-6-(5'-phosphoribosylamino)uracil. 2,5-Diamino-6-(5-phospho-D-ribosylamino)pyrimidin-4(3H)-one + H2O <=> 5-Amino-6-(5'-phosphoribosylamino)uracil + Ammonia (R03459, EC 3.5.4.26). Catalysed by diaminohydroxyphosphoribosylaminopyrimidine deaminase / 5-amino-6-(5-phosphoribosylamino)uracil reductase: AJ82_12155.
Step 3: 5-Amino-6-(5'-phosphoribosylamino)uracil <=> 5-Amino-6-(5'-phospho-D-ribitylamino)uracil. 5-Amino-6-(5'-phospho-D-ribitylamino)uracil + NADP+ <=> 5-Amino-6-(5'-phosphoribosylamino)uracil + NADPH + H+ (R03458, EC 1.1.1.193). Catalysed by diaminohydroxyphosphoribosylaminopyrimidine deaminase / 5-amino-6-(5-phosphoribosylamino)uracil reductase: AJ82_12155.
Step 4: 5-Amino-6-(5'-phospho-D-ribitylamino)uracil <=> 5-Amino-6-(1-D-ribitylamino)uracil. 5-Amino-6-(5'-phospho-D-ribitylamino)uracil + H2O <=> 5-Amino-6-(1-D-ribitylamino)uracil + Orthophosphate (R07280, EC 3.1.3.104). Catalysed by 5-amino-6-(5-phospho-D-ribitylamino)uracil phosphatase: AJ82_02360, AJ82_06260, AJ82_18625.
Step 5: New starting compound: D-Ribulose 5-phosphate <=> L-3,4-Dihydroxybutan-2-one 4-phosphate. D-Ribulose 5-phosphate <=> L-3,4-Dihydroxybutan-2-one 4-phosphate + Formate (R07281, EC 4.1.99.12). Catalysed by 3,4-dihydroxy 2-butanone 4-phosphate synthase / GTP cyclohydrolase II: AJ82_12145.
Step 6: 5-Amino-6-(1-D-ribitylamino)uracil + L-3,4-Dihydroxybutan-2-one 4-phosphate <=> 6,7-Dimethyl-8-(D-ribityl)lumazine. 5-Amino-6-(1-D-ribitylamino)uracil + L-3,4-Dihydroxybutan-2-one 4-phosphate <=> 6,7-Dimethyl-8-(D-ribityl)lumazine + 2 H2O + Orthophosphate (R04457, EC 2.5.1.78). Catalysed by 6,7-dimethyl-8-ribityllumazine synthase: ribH (AJ82_12140).
Step 7: 6,7-Dimethyl-8-(D-ribityl)lumazine <=> Riboflavin. 2 6,7-Dimethyl-8-(D-ribityl)lumazine <=> Riboflavin + 5-Amino-6-(1-D-ribitylamino)uracil (R00066, EC 2.5.1.9). Catalysed by riboflavin synthase: AJ82_12150.
Step 8: Riboflavin <=> FMN. ATP + Riboflavin <=> ADP + FMN (R00549, EC 2.7.1.26). Catalysed by riboflavin kinase / FMN adenylyltransferase: AJ82_09395.
Step 9: FMN <=> FAD. ATP + FMN <=> Diphosphate + FAD (R00161, EC 2.7.7.2). Catalysed by riboflavin kinase / FMN adenylyltransferase: AJ82_09395.

Gluconeogenesis, oxaloacetate => fructose-6P (module M00003, complete in this genome)
Step 1: Oxaloacetate <=> Phosphoenolpyruvate. ATP + Oxaloacetate <=> ADP + Phosphoenolpyruvate + CO2 (R00341, EC 4.1.1.49). Catalysed by phosphoenolpyruvate carboxykinase (ATP): AJ82_15635.
Step 2: Phosphoenolpyruvate <=> 2-Phospho-D-glycerate. Reaction R00658 (eno), as in step 9 of module M00001.
Step 3: 2-Phospho-D-glycerate <=> 3-Phospho-D-glycerate. Reaction R01518 (AJ82_17665), as in step 8 of module M00001.
Step 4: 3-Phospho-D-glycerate <=> 3-Phospho-D-glyceroyl phosphate. Reaction R01512 (pgk), as in step 7 of module M00001.
Step 5: 3-Phospho-D-glyceroyl phosphate <=> D-Glyceraldehyde 3-phosphate. Reaction R01061 (AJ82_17685, AJ82_14735), as in step 6 of module M00001. Alternatively: Reaction R01063 (AJ82_14735), as in step 6 of module M00001.
Step 6: D-Glyceraldehyde 3-phosphate <=> Glycerone phosphate. Reaction R01015 (tpiA), as in step 5 of module M00001.
Step 7: Glycerone phosphate + D-Glyceraldehyde 3-phosphate <=> D-Fructose 1,6-bisphosphate. Reaction R01068 (AJ82_19355), as in step 4 of module M00001.
Step 8: D-Fructose 1,6-bisphosphate <=> D-Fructose 6-phosphate. D-Fructose 1,6-bisphosphate + H2O <=> D-Fructose 6-phosphate + Orthophosphate (R00762, EC 3.1.3.11). Catalysed by fructose-1,6-bisphosphatase II: glpX (AJ82_19340); fructose-1,6-bisphosphatase III: AJ82_20875.

Menaquinone biosynthesis, chorismate (+ polyprenyl-PP) => menaquinol (module M00116, complete in this genome)
Step 1: Chorismate <=> Isochorismate (R01717, EC 5.4.4.2). Catalysed by isochorismate synthase: AJ82_16435; menaquinone-specific isochorismate synthase: AJ82_15755.
Step 2: Isochorismate <=> 2-Succinyl-5-enolpyruvyl-6-hydroxy-3-cyclohexene-1-carboxylate. Isochorismate + 2-Oxoglutarate <=> 2-Succinyl-5-enolpyruvyl-6-hydroxy-3-cyclohexene-1-carboxylate + CO2 (R08165, EC 2.2.1.9). Catalysed by 2-succinyl-5-enolpyruvyl-6-hydroxy-3-cyclohexene-1-carboxylate synthase: AJ82_15750.
Step 3: 2-Succinyl-5-enolpyruvyl-6-hydroxy-3-cyclohexene-1-carboxylate <=> (1R,6R)-6-Hydroxy-2-succinylcyclohexa-2,4-diene-1-carboxylate. 2-Succinyl-5-enolpyruvyl-6-hydroxy-3-cyclohexene-1-carboxylate <=> (1R,6R)-6-Hydroxy-2-succinylcyclohexa-2,4-diene-1-carboxylate + Pyruvate (R08166, EC 4.2.99.20). Catalysed by 2-succinyl-6-hydroxy-2,4-cyclohexadiene-1-carboxylate synthase: AJ82_15745.
Step 4: (1R,6R)-6-Hydroxy-2-succinylcyclohexa-2,4-diene-1-carboxylate <=> 2-Succinylbenzoate. 2-Succinylbenzoate + H2O <=> (1R,6R)-6-Hydroxy-2-succinylcyclohexa-2,4-diene-1-carboxylate (R04031, EC 4.2.1.113). Catalysed by o-succinylbenzoate synthase: AJ82_15730.
Step 5: 2-Succinylbenzoate <=> 2-Succinylbenzoyl-CoA. ATP + 2-Succinylbenzoate + CoA <=> AMP + Diphosphate + 2-Succinylbenzoyl-CoA (R04030, EC 6.2.1.26). Catalysed by o-succinylbenzoate---CoA ligase: AJ82_15735.
Step 6: 2-Succinylbenzoyl-CoA <=> 1,4-Dihydroxy-2-naphthoyl-CoA. 2-Succinylbenzoyl-CoA <=> 1,4-Dihydroxy-2-naphthoyl-CoA + H2O (R07263, EC 4.1.3.36). Catalysed by naphthoate synthase: AJ82_15740.
Step 7: 1,4-Dihydroxy-2-naphthoyl-CoA <=> 1,4-Dihydroxy-2-naphthoate. 1,4-Dihydroxy-2-naphthoyl-CoA + H2O <=> 1,4-Dihydroxy-2-naphthoate + CoA (R07262, EC 3.1.2.28). Catalysed by 1,4-dihydroxy-2-naphthoyl-CoA hydrolase: AJ82_16270.
Step 8: 1,4-Dihydroxy-2-naphthoate + all-trans-Polyprenyl diphosphate <=> Demethylmenaquinol. all-trans-Polyprenyl diphosphate + 1,4-Dihydroxy-2-naphthoate <=> Demethylmenaquinol + Diphosphate + CO2 (R10757, EC 2.5.1.74). Catalysed by 1,4-dihydroxy-2-naphthoate polyprenyltransferase: AJ82_20140.
Step 9: Demethylmenaquinol <=> Menaquinol. Demethylmenaquinol + S-Adenosyl-L-methionine <=> Menaquinol + S-Adenosyl-L-homocysteine (R09736, EC 2.1.1.163). Catalysed by demethylmenaquinone methyltransferase / 2-methoxy-6-polyprenyl-1,4-benzoquinol methylase: AJ82_11860.

C5 isoprenoid biosynthesis, non-mevalonate pathway (module M00096, complete in this genome)
Step 1: D-Glyceraldehyde 3-phosphate + Pyruvate <=> 1-Deoxy-D-xylulose 5-phosphate. Pyruvate + D-Glyceraldehyde 3-phosphate <=> 1-Deoxy-D-xylulose 5-phosphate + CO2 (R05636, EC 2.2.1.7). Catalysed by 1-deoxy-D-xylulose-5-phosphate synthase: AJ82_12810.
Step 2: 1-Deoxy-D-xylulose 5-phosphate <=> 2-C-Methyl-D-erythritol 4-phosphate. 2-C-Methyl-D-erythritol 4-phosphate + NADP+ <=> 1-Deoxy-D-xylulose 5-phosphate + NADPH + H+ (R05688, EC 1.1.1.267). Catalysed by 1-deoxy-D-xylulose-5-phosphate reductoisomerase: AJ82_09335.
Step 3: 2-C-Methyl-D-erythritol 4-phosphate <=> 4-(Cytidine 5'-diphospho)-2-C-methyl-D-erythritol. 2-C-Methyl-D-erythritol 4-phosphate + CTP <=> 4-(Cytidine 5'-diphospho)-2-C-methyl-D-erythritol + Diphosphate (R05633, EC 2.7.7.60). Catalysed by 2-C-methyl-D-erythritol 4-phosphate cytidylyltransferase: AJ82_00560.
Step 4: 4-(Cytidine 5'-diphospho)-2-C-methyl-D-erythritol <=> 2-Phospho-4-(cytidine 5'-diphospho)-2-C-methyl-D-erythritol. 4-(Cytidine 5'-diphospho)-2-C-methyl-D-erythritol + ATP <=> 2-Phospho-4-(cytidine 5'-diphospho)-2-C-methyl-D-erythritol + ADP (R05634, EC 2.7.1.148). Catalysed by 4-diphosphocytidyl-2-C-methyl-D-erythritol kinase: ipk (AJ82_00305).
Step 5: 2-Phospho-4-(cytidine 5'-diphospho)-2-C-methyl-D-erythritol <=> 2-C-Methyl-D-erythritol 2,4-cyclodiphosphate. 2-Phospho-4-(cytidine 5'-diphospho)-2-C-methyl-D-erythritol <=> 2-C-Methyl-D-erythritol 2,4-cyclodiphosphate + CMP (R05637, EC 4.6.1.12). Catalysed by 2-C-methyl-D-erythritol 2,4-cyclodiphosphate synthase: AJ82_00565.
Step 6: 2-C-Methyl-D-erythritol 2,4-cyclodiphosphate <=> 1-Hydroxy-2-methyl-2-butenyl 4-diphosphate. 2-C-Methyl-D-erythritol 2,4-cyclodiphosphate + 2 Reduced ferredoxin <=> 1-Hydroxy-2-methyl-2-butenyl 4-diphosphate + H2O + 2 Oxidized ferredoxin (R08689, EC 1.17.7.1). Catalysed by (E)-4-hydroxy-3-methylbut-2-enyl-diphosphate synthase: AJ82_13220. Alternatively: 1-Hydroxy-2-methyl-2-butenyl 4-diphosphate + H2O + Oxidized flavodoxin <=> 2-C-Methyl-D-erythritol 2,4-cyclodiphosphate + Reduced flavodoxin (R10859, EC 1.17.7.3). Catalysed by (E)-4-hydroxy-3-methylbut-2-enyl-diphosphate synthase: AJ82_13220.
Step 7: 1-Hydroxy-2-methyl-2-butenyl 4-diphosphate <=> Isopentenyl diphosphate. 1-Hydroxy-2-methyl-2-butenyl 4-diphosphate + 2 Reduced ferredoxin + 2 H+ <=> Isopentenyl diphosphate + 2 Oxidized ferredoxin + H2O (R05884, EC 1.17.7.4). Catalysed by 4-hydroxy-3-methylbut-2-en-1-yl diphosphate reductase: AJ82_13265.
Step 8: Isopentenyl diphosphate <=> Dimethylallyl diphosphate (R01123, EC 5.3.3.2). Catalysed by isopentenyl-diphosphate Delta-isomerase: AJ82_11930.

Heme biosynthesis, bacteria, glutamyl-tRNA => coproporphyrin III => heme (module M00926, complete in this genome)
Step 1: L-Glutamyl-tRNA(Glu) <=> (S)-4-Amino-5-oxopentanoate. L-Glutamyl-tRNA(Glu) + NADPH + H+ <=> (S)-4-Amino-5-oxopentanoate + tRNA(Glu) + NADP+ (R04109, EC 1.2.1.70). Catalysed by glutamyl-tRNA reductase: AJ82_14245.
Step 2: (S)-4-Amino-5-oxopentanoate <=> 5-Aminolevulinate. 5-Aminolevulinate <=> (S)-4-Amino-5-oxopentanoate (R02272, EC 5.4.3.8). Catalysed by glutamate-1-semialdehyde 2,1-aminomutase: AJ82_04905, AJ82_14220.
Step 3: 5-Aminolevulinate <=> Porphobilinogen. 2 5-Aminolevulinate <=> Porphobilinogen + 2 H2O (R00036, EC 4.2.1.24). Catalysed by porphobilinogen synthase: AJ82_14225.
Step 4: Porphobilinogen <=> Hydroxymethylbilane. 4 Porphobilinogen + H2O <=> Hydroxymethylbilane + 4 Ammonia (R00084, EC 2.5.1.61). Catalysed by hydroxymethylbilane synthase: AJ82_14235.
Step 5: Hydroxymethylbilane <=> Uroporphyrinogen III. Hydroxymethylbilane <=> Uroporphyrinogen III + H2O (R03165, EC 4.2.1.75). Catalysed by uroporphyrinogen-III synthase: AJ82_06905, AJ82_14230.
Step 6: Uroporphyrinogen III <=> Coproporphyrinogen III. Uroporphyrinogen III <=> Coproporphyrinogen III + 4 CO2 (R03197, EC 4.1.1.37). Catalysed by uroporphyrinogen decarboxylase: AJ82_05820.
Step 7: Coproporphyrinogen III <=> Coproporphyrin III. Coproporphyrinogen III + 3 Oxygen <=> Coproporphyrin III + 3 Hydrogen peroxide (R04178, EC 1.3.3.15). Catalysed by protoporphyrinogen/coproporphyrinogen III oxidase: AJ82_05830.
Step 8: Coproporphyrin III <=> Fe-coproporphyrin III. Fe-coproporphyrin III + 2 H+ <=> Coproporphyrin III + Fe2+ (R11329, EC 4.99.1.9). Catalysed by protoporphyrin/coproporphyrin ferrochelatase: AJ82_05825.
Step 9: Fe-coproporphyrin III <=> Heme. Fe-coproporphyrin III + 2 Hydrogen peroxide <=> Heme + 2 CO2 + 4 H2O (R11522, EC 1.3.98.5). Catalysed by hydrogen peroxide-dependent heme synthase: AJ82_19675.

Thiamine biosynthesis, prokaryotes, AIR (+ DXP/glycine) => TMP/TPP (module M00895, complete in this genome)
Step 1: Sulfur-carrier protein <=> Adenylyl-[sulfur-carrier protein]. Sulfur-carrier protein + ATP <=> Adenylyl-[sulfur-carrier protein] + Diphosphate (R07459, EC 2.7.7.73). Catalysed by sulfur carrier protein ThiS adenylyltransferase: AJ82_06580.
Step 2: Adenylyl-[sulfur-carrier protein] <=> Thiocarboxy-[sulfur-carrier protein]. [Enzyme]-S-sulfanylcysteine + Adenylyl-[sulfur-carrier protein] + Reduced acceptor <=> AMP + Thiocarboxy-[sulfur-carrier protein] + [Enzyme]-cysteine + Acceptor (R07461, EC 2.8.1.4). Catalysed by tRNA uracil 4-sulfurtransferase: AJ82_15040.
Step 3: New starting compound: Glycine <=> Iminoglycine. Glycine + Oxygen <=> Iminoglycine + Hydrogen peroxide (R07463, EC 1.4.3.19). Catalysed by glycine oxidase: AJ82_06565.
Step 4: 1-Deoxy-D-xylulose 5-phosphate + Iminoglycine + Thiocarboxy-[sulfur-carrier protein] <=> 2-[(2R,5Z)-2-Carboxy-4-methylthiazol-5(2H)-ylidene]ethyl phosphate. 1-Deoxy-D-xylulose 5-phosphate + Iminoglycine + Thiocarboxy-[sulfur-carrier protein] <=> 2-[(2R,5Z)-2-Carboxy-4-methylthiazol-5(2H)-ylidene]ethyl phosphate + Sulfur-carrier protein + 2 H2O (R10247, EC 2.8.1.10). Catalysed by thiazole synthase: AJ82_06575.
Step 5: 2-[(2R,5Z)-2-Carboxy-4-methylthiazol-5(2H)-ylidene]ethyl phosphate <=> 2-(2-Carboxy-4-methylthiazol-5-yl)ethyl phosphate (R09977, EC 5.3.99.10). Catalysed by thiazole tautomerase (transcriptional regulator TenI): AJ82_06560.
Step 6: New starting compound: Aminoimidazole ribotide <=> 4-Amino-2-methyl-5-(phosphooxymethyl)pyrimidine. Aminoimidazole ribotide + S-Adenosyl-L-methionine <=> 4-Amino-2-methyl-5-(phosphooxymethyl)pyrimidine + 5'-Deoxyadenosine + L-Methionine + Formate + CO (R03472, EC 4.1.99.17). Catalysed by phosphomethylpyrimidine synthase: AJ82_05040.
Step 7: 4-Amino-2-methyl-5-(phosphooxymethyl)pyrimidine <=> 4-Amino-5-hydroxymethyl-2-methylpyrimidine diphosphate. ATP + 4-Amino-2-methyl-5-(phosphooxymethyl)pyrimidine <=> ADP + 4-Amino-5-hydroxymethyl-2-methylpyrimidine diphosphate (R04509, EC 2.7.4.7). Catalysed by hydroxymethylpyrimidine/phosphomethylpyrimidine kinase: AJ82_06585.
Step 8: 4-Amino-5-hydroxymethyl-2-methylpyrimidine diphosphate + 2-(2-Carboxy-4-methylthiazol-5-yl)ethyl phosphate <=> Thiamin monophosphate. 4-Amino-5-hydroxymethyl-2-methylpyrimidine diphosphate + 2-(2-Carboxy-4-methylthiazol-5-yl)ethyl phosphate <=> Thiamin monophosphate + Diphosphate + CO2 (R10712, EC 2.5.1.3). Catalysed by thiamine-phosphate pyrophosphorylase: thiE (AJ82_20055).
Step 9: Thiamin monophosphate <=> Thiamin diphosphate. ATP + Thiamin monophosphate <=> ADP + Thiamin diphosphate (R00617, EC 2.7.4.16). Catalysed by thiamine-monophosphate kinase: AJ82_03545.

Deoxyribonucleotide biosynthesis, ADP/GDP/CDP/UDP => dATP/dGTP/dCTP/dUTP (module M00053, complete in this genome)
Step 1: ADP <=> dADP. dADP + Thioredoxin disulfide + H2O <=> Thioredoxin + ADP (R02017, EC 1.17.4.1). Catalysed by ribonucleoside-diphosphate reductase alpha chain: AJ82_09770; ribonucleoside-diphosphate reductase beta chain: AJ82_09775.
Step 2: dADP <=> dATP. ATP + dADP <=> ADP + dATP (R01137, EC 2.7.4.6). Catalysed by nucleoside-diphosphate kinase: AJ82_11850.
Step 3: New starting compound: GDP <=> dGDP. dGDP + Thioredoxin disulfide + H2O <=> GDP + Thioredoxin (R02019, EC 1.17.4.1). Catalysed by ribonucleoside-diphosphate reductase alpha chain: AJ82_09770; ribonucleoside-diphosphate reductase beta chain: AJ82_09775.
Step 4: dGDP <=> dGTP. ATP + dGDP <=> ADP + dGTP (R01857, EC 2.7.4.6). Catalysed by nucleoside-diphosphate kinase: AJ82_11850.
Step 5: New starting compound: CDP <=> dCDP. dCDP + Thioredoxin disulfide + H2O <=> Thioredoxin + CDP (R02024, EC 1.17.4.1). Catalysed by ribonucleoside-diphosphate reductase alpha chain: AJ82_09770; ribonucleoside-diphosphate reductase beta chain: AJ82_09775.
Step 6: dCDP <=> dCTP. ATP + dCDP <=> ADP + dCTP (R02326, EC 2.7.4.6). Catalysed by nucleoside-diphosphate kinase: AJ82_11850.
Step 7: New starting compound: UDP <=> dUDP. dUDP + Thioredoxin disulfide + H2O <=> Thioredoxin + UDP (R02018, EC 1.17.4.1). Catalysed by ribonucleoside-diphosphate reductase alpha chain: AJ82_09770; ribonucleoside-diphosphate reductase beta chain: AJ82_09775.
Step 8: dUDP <=> dUTP. ATP + dUDP <=> ADP + dUTP (R02331, EC 2.7.4.6). Catalysed by nucleoside-diphosphate kinase: AJ82_11850.

Siroheme biosynthesis, glutamyl-tRNA => siroheme (module M00846, complete in this genome)
Step 1: L-Glutamyl-tRNA(Glu) <=> (S)-4-Amino-5-oxopentanoate. Reaction R04109 (AJ82_14245), as in step 1 of module M00926.
Step 2: (S)-4-Amino-5-oxopentanoate <=> 5-Aminolevulinate. Reaction R02272 (AJ82_04905, AJ82_14220), as in step 2 of module M00926.
Step 3: 5-Aminolevulinate <=> Porphobilinogen. Reaction R00036 (AJ82_14225), as in step 3 of module M00926.
Step 4: Porphobilinogen <=> Hydroxymethylbilane. Reaction R00084 (AJ82_14235), as in step 4 of module M00926.
Step 5: Hydroxymethylbilane <=> Uroporphyrinogen III. Reaction R03165 (AJ82_06905, AJ82_14230), as in step 5 of module M00926.
Step 6: Uroporphyrinogen III <=> Precorrin 2. 2 S-Adenosyl-L-methionine + Uroporphyrinogen III <=> 2 S-Adenosyl-L-homocysteine + Precorrin 2 (R03194, EC 2.1.1.107). Catalysed by uroporphyrin-III C-methyltransferase: AJ82_08840.
Step 7: Precorrin 2 <=> Sirohydrochlorin. Precorrin 2 + NAD+ <=> Sirohydrochlorin + NADH + H+ (R03947, EC 1.3.1.76). Catalysed by precorrin-2 dehydrogenase: AJ82_08850.
Step 8: Sirohydrochlorin <=> Siroheme. Siroheme + 2 H+ <=> Fe2+ + Sirohydrochlorin (R02864, EC 4.99.1.4). Catalysed by sirohydrochlorin ferrochelatase: AJ82_08845.

PreQ1 biosynthesis, GTP => 7-Aminomethyl-7-deazaguanine (module M00988, complete in this genome)
Step 1: GTP <=> Formamidopyrimidine nucleoside triphosphate. Reaction R00428 (AJ82_11875), as in step 1 of module M00126.
Step 2: Formamidopyrimidine nucleoside triphosphate <=> 2,5-Diaminopyrimidine nucleoside triphosphate. Reaction R05046 (AJ82_11875), as in step 2 of module M00126.
Step 3: 2,5-Diaminopyrimidine nucleoside triphosphate <=> 2,5-Diamino-6-(5'-triphosphoryl-3',4'-trihydroxy-2'-oxopentyl)-amino-4-oxopyrimidine. Reaction R05048 (AJ82_11875), as in step 3 of module M00126.
Step 4: 2,5-Diamino-6-(5'-triphosphoryl-3',4'-trihydroxy-2'-oxopentyl)-amino-4-oxopyrimidine <=> 7,8-Dihydroneopterin 3'-triphosphate. Reaction R04639 (AJ82_11875), as in step 4 of module M00126.
Step 5: 7,8-Dihydroneopterin 3'-triphosphate <=> 6-Carboxy-5,6,7,8-tetrahydropterin. 7,8-Dihydroneopterin 3'-triphosphate + H2O <=> 6-Carboxy-5,6,7,8-tetrahydropterin + Acetaldehyde + Triphosphate (R09959, EC 4.1.2.50). Catalysed by 6-pyruvoyltetrahydropterin/6-carboxytetrahydropterin synthase: AJ82_07770.
Step 6: 6-Carboxy-5,6,7,8-tetrahydropterin <=> 7-Carboxy-7-carbaguanine. 6-Carboxy-5,6,7,8-tetrahydropterin <=> 7-Carboxy-7-carbaguanine + Ammonia (R10002, EC 4.3.99.3). Catalysed by 7-carboxy-7-deazaguanine synthase: AJ82_07775.
Step 7: 7-Carboxy-7-carbaguanine <=> 7-Cyano-7-carbaguanine. 2 ATP + Ammonia + 7-Carboxy-7-carbaguanine <=> 2 AMP + 2 Diphosphate + 7-Cyano-7-carbaguanine (R09978, EC 6.3.4.20). Catalysed by 7-cyano-7-deazaguanine synthase: AJ82_07765.
Step 8: 7-Cyano-7-carbaguanine <=> 7-Aminomethyl-7-carbaguanine. 7-Aminomethyl-7-carbaguanine + 2 NADP+ <=> 7-Cyano-7-carbaguanine + 2 NADPH + 2 H+ (R07605, EC 1.7.1.13). Catalysed by 7-cyano-7-deazaguanine reductase: AJ82_07780.

Shikimate pathway, phosphoenolpyruvate + erythrose-4P => chorismate (module M00022, complete in this genome)
Step 1: Phosphoenolpyruvate + D-Erythrose 4-phosphate <=> 2-Dehydro-3-deoxy-D-arabino-heptonate 7-phosphate. Phosphoenolpyruvate + D-Erythrose 4-phosphate + H2O <=> 2-Dehydro-3-deoxy-D-arabino-heptonate 7-phosphate + Orthophosphate (R01826, EC 2.5.1.54). Catalysed by 3-deoxy-7-phosphoheptulonate synthase / chorismate mutase: AJ82_15220.
Step 2: 2-Dehydro-3-deoxy-D-arabino-heptonate 7-phosphate <=> 3-Dehydroquinate. 2-Dehydro-3-deoxy-D-arabino-heptonate 7-phosphate <=> 3-Dehydroquinate + Orthophosphate (R03083, EC 4.2.3.4). Catalysed by 3-dehydroquinate synthase: AJ82_11835.
Step 3: 3-Dehydroquinate <=> 3-Dehydroshikimate. 3-Dehydroquinate <=> 3-Dehydroshikimate + H2O (R03084, EC 4.2.1.10). Catalysed by 3-dehydroquinate dehydratase I: AJ82_04500.
Step 4: 3-Dehydroshikimate <=> Shikimate. Shikimate + NADP+ <=> 3-Dehydroshikimate + NADPH + H+ (R02413, EC 1.1.1.25). Catalysed by shikimate dehydrogenase: AJ82_13535.
Step 5: Shikimate <=> Shikimate 3-phosphate. ATP + Shikimate <=> ADP + Shikimate 3-phosphate (R02412, EC 2.7.1.71). Catalysed by shikimate kinase: AJ82_01870.
Step 6: Shikimate 3-phosphate <=> 5-O-(1-Carboxyvinyl)-3-phosphoshikimate. Phosphoenolpyruvate + Shikimate 3-phosphate <=> Orthophosphate + 5-O-(1-Carboxyvinyl)-3-phosphoshikimate (R03460, EC 2.5.1.19). Catalysed by 3-phosphoshikimate 1-carboxyvinyltransferase: AJ82_11785.
Step 7: 5-O-(1-Carboxyvinyl)-3-phosphoshikimate <=> Chorismate. 5-O-(1-Carboxyvinyl)-3-phosphoshikimate <=> Chorismate + Orthophosphate (R01714, EC 4.2.3.5). Catalysed by chorismate synthase: AJ82_11840.

UDP-MurNAc biosynthesis, Fru-6P => UDP-MurNAc (module M00995, complete in this genome)
Step 1: D-Fructose 6-phosphate <=> D-Glucosamine 6-phosphate. L-Glutamine + D-Fructose 6-phosphate <=> L-Glutamate + D-Glucosamine 6-phosphate (R00768, EC 2.6.1.16). Catalysed by glutamine---fructose-6-phosphate transaminase (isomerizing): AJ82_01300.
Step 2: D-Glucosamine 6-phosphate <=> alpha-D-Glucosamine 1-phosphate. alpha-D-Glucosamine 1-phosphate <=> D-Glucosamine 6-phosphate (R02060, EC 5.4.2.10). Catalysed by phosphoglucosamine mutase: AJ82_01285.
Step 3: alpha-D-Glucosamine 1-phosphate <=> N-Acetyl-alpha-D-glucosamine 1-phosphate. Acetyl-CoA + alpha-D-Glucosamine 1-phosphate <=> CoA + N-Acetyl-alpha-D-glucosamine 1-phosphate (R05332, EC 2.3.1.157). Catalysed by bifunctional UDP-N-acetylglucosamine pyrophosphorylase / glucosamine-1-phosphate N-acetyltransferase: glmU (AJ82_00325).
Step 4: N-Acetyl-alpha-D-glucosamine 1-phosphate <=> UDP-N-acetyl-alpha-D-glucosamine. UTP + N-Acetyl-alpha-D-glucosamine 1-phosphate <=> Diphosphate + UDP-N-acetyl-alpha-D-glucosamine (R00416, EC 2.7.7.23). Catalysed by bifunctional UDP-N-acetylglucosamine pyrophosphorylase / glucosamine-1-phosphate N-acetyltransferase: glmU.
